One subsystem of AGORA2 Staphylococcus aureus M1462, a genome-scale metabolic model of Staphylococcus aureus M1462, version 2.01: 10 reactions and 9 genes.

- ATP + NAD+ → ADP + H+ + NADP+ in the cytosol. NAD Kinase (EC 2.7.1.23), encoded by U99_RS08680.
- dTTP + NAD+ → dTDP + H+ + NADP+ in the cytosol. NAD kinase (dTTP) (EC 2.7.1.23), encoded by U99_RS08680.
- phosphate + N-Ribosylnicotinamide ⇌ H+ + Nicotinamide + alpha-D-Ribose 1-phosphate in the cytosol. Purine-Nucleoside Phosphorylase (EC 2.4.2.-, 2.4.2.1), encoded by U99_RS04475 or U99_RS14660.
- H2O + Nicotinamide → Nicotinate + Ammonium in the cytosol. nicotinamidase (EC 3.5.1.19), encoded by U99_RS13960.
- H+ + Nicotinate + 5-Phospho-alpha-D-ribose 1-diphosphate → Nicotinate D-ribonucleotide + Diphosphate in the cytosol. NAPRTase (EC 2.4.2.11), encoded by U99_RS13935.
- ATP + H+ + Nicotinate D-ribonucleotide → Deamino-NAD+ + Diphosphate in the cytosol. Nicotinate-Nucleotide Adenylyltransferase (EC 2.7.7.1, 2.7.7.18), encoded by 1158495.3.1626_4.peg.
- ATP + Deamino-NAD+ + Ammonium → AMP + H+ + NAD+ + Diphosphate in the cytosol. NAD synthase (nh3) (EC 6.3.1.5, 6.3.5.1), encoded by 1158495.3.1934.peg.
- 5,6-Dimethylbenzimidazole + Nicotinate D-ribonucleotide → N1-(5-Phospho-alpha-D-ribosyl)-5,6-dimethylbenzimidazole + H+ + Nicotinate in the cytosol. Nicotinate-nucleotide dimethylbenzimidazole phosphoribosyltransferase (EC 2.4.2.21), no gene assigned.
- H+ + Nicotinate + alpha-D-Ribose 1-phosphate ⇌ Nicotinate D-ribonucleoside + phosphate in the cytosol. nucleotide phosphatase (EC 2.4.2.1), encoded by U99_RS14660 or U99_RS04475.
- H2O + Nicotinate D-ribonucleotide → Nicotinate D-ribonucleoside + phosphate in the cytosol. Nicotinate D-Ribonucleotide Phosphohydrolase (EC 3.1.3.-, 3.1.3.5), encoded by U99_RS17670 or U99_RS18710.

Genes: U99_RS08680, 1158495.3.1934.peg, U99_RS13935, U99_RS13960, 1158495.3.1626_4.peg, U99_RS14660, U99_RS04475, U99_RS17670, U99_RS18710

Subsystem: NAD metabolism